One subsystem of The Consensus Genome-Scale Metabolic Model of Yeast (hongzhonglu/yeast_GEM_multi_omics_analysis), a genome-scale metabolic model of Saccharomyces cerevisiae S288C: 18 reactions and 17 genes.

1. phosphatidylinositol 3-kinase (1-16:0, 2-16:1), vacuolar membrane, EC 2.7.1.137, 2.7.11.1
   1-phosphatidyl-1D-myo-inositol (1-16:0, 2-16:1) + ATP => H+ + ADP + 1-phosphatidyl-1D-myo-inositol 3-phosphate (1-16:0, 2-16:1)  (vacuolar membrane)
   Genes: VPS15 and VPS34

2. PI 3-P 5-kinase (1-16:0, 2-16:1), vacuolar membrane, EC 2.7.1.150
   ATP + 1-phosphatidyl-1D-myo-inositol 3-phosphate (1-16:0, 2-16:1) => H+ + ADP + 1-phosphatidyl-1D-myo-inositol 3,5-bisphosphate (1-16:0, 2-16:1)  (vacuolar membrane)
   Genes: FAB1

3. phosphatidylinositol 3-kinase (1-16:1, 2-16:1), vacuolar membrane, EC 2.7.1.137, 2.7.11.1
   ATP + 1-phosphatidyl-1D-myo-inositol (1-16:1, 2-16:1) => H+ + ADP + 1-phosphatidyl-1D-myo-inositol 3-phosphate (1-16:1, 2-16:1)  (vacuolar membrane)
   Genes: VPS15 and VPS34

4. PI 3-P 5-kinase (1-16:1, 2-16:1), vacuolar membrane, EC 2.7.1.150
   ATP + 1-phosphatidyl-1D-myo-inositol 3-phosphate (1-16:1, 2-16:1) => H+ + ADP + 1-phosphatidyl-1D-myo-inositol 3,5-bisphosphate (1-16:1, 2-16:1)  (vacuolar membrane)
   Genes: FAB1

5. phosphatidylinositol 3-kinase (1-18:0, 2-16:1), vacuolar membrane, EC 2.7.1.137, 2.7.11.1
   ATP + 1-phosphatidyl-1D-myo-inositol (1-18:0, 2-16:1) => H+ + ADP + 1-phosphatidyl-1D-myo-inositol 3-phosphate (1-18:0, 2-16:1)  (vacuolar membrane)
   Genes: VPS15 and VPS34

6. PI 3-P 5-kinase (1-18:0, 2-16:1), vacuolar membrane, EC 2.7.1.150
   ATP + 1-phosphatidyl-1D-myo-inositol 3-phosphate (1-18:0, 2-16:1) => H+ + ADP + 1-phosphatidyl-1D-myo-inositol 3,5-bisphosphate (1-18:0, 2-16:1)  (vacuolar membrane)
   Genes: FAB1

7. phosphatidylinositol 3-kinase (1-18:1, 2-16:1), vacuolar membrane, EC 2.7.1.137, 2.7.11.1
   ATP + 1-phosphatidyl-1D-myo-inositol (1-18:1, 2-16:1) => H+ + ADP + 1-phosphatidyl-1D-myo-inositol 3-phosphate (1-18:1, 2-16:1)  (vacuolar membrane)
   Genes: VPS15 and VPS34

8. PI 3-P 5-kinase (1-18:1, 2-16:1), vacuolar membrane, EC 2.7.1.150
   ATP + 1-phosphatidyl-1D-myo-inositol 3-phosphate (1-18:1, 2-16:1) => H+ + ADP + 1-phosphatidyl-1D-myo-inositol 3,5-bisphosphate (1-18:1, 2-16:1)  (vacuolar membrane)
   Genes: FAB1

9. phosphatidylinositol 3-kinase (1-16:0, 2-18:1), vacuolar membrane, EC 2.7.1.137, 2.7.11.1
   ATP + 1-phosphatidyl-1D-myo-inositol (1-16:0, 2-18:1) => H+ + ADP + 1-phosphatidyl-1D-myo-inositol 3-phosphate (1-16:0, 2-18:1)  (vacuolar membrane)
   Genes: VPS15 and VPS34

10. PI 3-P 5-kinase (1-16:0, 2-18:1), vacuolar membrane, EC 2.7.1.150
   ATP + 1-phosphatidyl-1D-myo-inositol 3-phosphate (1-16:0, 2-18:1) => H+ + ADP + 1-phosphatidyl-1D-myo-inositol 3,5-bisphosphate (1-16:0, 2-18:1)  (vacuolar membrane)
   Genes: FAB1

11. phosphatidylinositol 3-kinase (1-16:1, 2-18:1), vacuolar membrane, EC 2.7.1.137, 2.7.11.1
   ATP + 1-phosphatidyl-1D-myo-inositol (1-16:1, 2-18:1) => H+ + ADP + 1-phosphatidyl-1D-myo-inositol 3-phosphate (1-16:1, 2-18:1)  (vacuolar membrane)
   Genes: VPS15 and VPS34

12. PI 3-P 5-kinase (1-16:1, 2-18:1), vacuolar membrane, EC 2.7.1.150
   ATP + 1-phosphatidyl-1D-myo-inositol 3-phosphate (1-16:1, 2-18:1) => H+ + ADP + 1-phosphatidyl-1D-myo-inositol 3,5-bisphosphate (1-16:1, 2-18:1)  (vacuolar membrane)
   Genes: FAB1

13. phosphatidylinositol 3-kinase (1-18:0, 2-18:1), vacuolar membrane, EC 2.7.1.137, 2.7.11.1
   ATP + 1-phosphatidyl-1D-myo-inositol (1-18:0, 2-18:1) => H+ + ADP + 1-phosphatidyl-1D-myo-inositol 3-phosphate (1-18:0, 2-18:1)  (vacuolar membrane)
   Genes: VPS15 and VPS34

14. PI 3-P 5-kinase (1-18:0, 2-18:1), vacuolar membrane, EC 2.7.1.150
   ATP + 1-phosphatidyl-1D-myo-inositol 3-phosphate (1-18:0, 2-18:1) => H+ + ADP + 1-phosphatidyl-1D-myo-inositol 3,5-bisphosphate (1-18:0, 2-18:1)  (vacuolar membrane)
   Genes: FAB1

15. phosphatidylinositol 3-kinase (1-18:1, 2-18:1), vacuolar membrane, EC 2.7.1.137, 2.7.11.1
   ATP + 1-phosphatidyl-1D-myo-inositol (1-18:1, 2-18:1) => H+ + ADP + 1-phosphatidyl-1D-myo-inositol 3-phosphate (1-18:1, 2-18:1)  (vacuolar membrane)
   Genes: VPS15 and VPS34

16. PI 3-P 5-kinase (1-18:1, 2-18:1), vacuolar membrane, EC 2.7.1.150
   ATP + 1-phosphatidyl-1D-myo-inositol 3-phosphate (1-18:1, 2-18:1) => H+ + ADP + 1-phosphatidyl-1D-myo-inositol 3,5-bisphosphate (1-18:1, 2-18:1)  (vacuolar membrane)
   Genes: FAB1

17. V-ATPase, Golgi, EC 3.1.-.-, 3.6.3.14
   ATP [cytoplasm] + H+ [cytoplasm] + H2O [cytoplasm] => ADP [cytoplasm] + 2 H+ [Golgi] + phosphate [cytoplasm]
   Genes: VMA2 and VMA1 and VMA3 and VMA8 and VMA7 and VMA16 and VMA10 and VMA5 and VMA6 and STV1 and VMA4 and VMA11 and VMA13

18. V-ATPase, vacuole, EC 3.1.-.-, 3.6.3.14
   ATP [cytoplasm] + H+ [cytoplasm] + H2O [cytoplasm] => ADP [cytoplasm] + 2 H+ [vacuole] + phosphate [cytoplasm]
   Genes: VMA2 and VMA1 and VMA3 and VMA8 and VMA7 and VMA16 and VMA10 and VMA5 and VMA6 and VPH1 and VMA4 and VMA11 and VMA13

Genes: VPS15, VPS34, FAB1, VMA2, VMA1, VMA3, VMA8, VMA7, VMA16, VMA10, VMA5, VMA6, STV1, VMA4, VMA11, VMA13, VPH1

Subsystem: Phagosome